L-tyrosine degradation IV (to 4-methylphenol) in an organism or community that the file does not name
Subsystem of GCA_023347275.1 (dienerlab/2026_strain_course), a genome-scale metabolic model of an organism or community that the file does not name. It holds 12 reactions and 3 genes.

1. methionine aminotransferase, EC 2.6.1.1, 2.6.1.57, 2.6.1.5, 2.6.1.27
   L-Tyrosine + 4-methylthio 2-oxobutyrate <=> L-Methionine + p-hydroxyphenylpyruvate  (cytosol)
   Genes: CP094468_1_1267 or CP094468_1_2334 or CP094468_1_872

2. 2-keto-4-methylthiobutyrate transamination, EC 2.6.1.1, 2.6.1.57, 2.6.1.27
   L-Glutamate + 4-methylthio 2-oxobutyrate <=> 2-Oxoglutarate + L-Methionine  (cytosol)
   Genes: CP094468_1_1267 or CP094468_1_2334 or CP094468_1_872

3. L-Aspartate:2-oxoglutarate aminotransferase, EC 2.6.1.1, 2.6.1.57, 2.6.1.27
   2-Oxoglutarate + L-Aspartate <=> L-Glutamate + Oxaloacetate  (cytosol)
   Genes: CP094468_1_1267 or CP094468_1_2334 or CP094468_1_872

4. L-Tryptophan:2-oxoglutarate aminotransferase, EC 2.6.1.1, 2.6.1.57, 2.6.1.27
   2-Oxoglutarate + L-Tryptophan <=> L-Glutamate + Indolepyruvate  (cytosol)
   Genes: CP094468_1_1267 or CP094468_1_2334 or CP094468_1_872

5. L-Phenylalanine:2-oxoglutarate aminotransferase, EC 2.6.1.1, 2.6.1.57, 2.6.1.27
   2-Oxoglutarate + L-Phenylalanine <=> L-Glutamate + Phenylpyruvate  (cytosol)
   Genes: CP094468_1_1267 or CP094468_1_2334 or CP094468_1_872

6. L-Tyrosine:2-oxoglutarate aminotransferase, EC 2.6.1.1, 2.6.1.57, 2.6.1.27
   2-Oxoglutarate + L-Tyrosine <=> L-Glutamate + p-hydroxyphenylpyruvate  (cytosol)
   Genes: CP094468_1_1267 or CP094468_1_2334 or CP094468_1_872

7. L-Cysteine:2-oxoglutarate aminotransferase, EC 2.6.1.1, 2.6.1.57, 2.6.1.27
   2-Oxoglutarate + L-Cysteine <=> L-Glutamate + Mercaptopyruvate  (cytosol)
   Genes: CP094468_1_1267 or CP094468_1_2334 or CP094468_1_872

8. L-Cysteate:2-oxoglutarate aminotransferase, EC 2.6.1.1, 2.6.1.57, 2.6.1.27
   2-Oxoglutarate + L-Cysteate <=> L-Glutamate + 3-Sulfopyruvate  (cytosol)
   Genes: CP094468_1_1267 or CP094468_1_2334 or CP094468_1_872

9. 3-Sulfino-L-alanine:2-oxoglutarate aminotransferase, EC 2.6.1.1, 2.6.1.57, 2.6.1.27
   2-Oxoglutarate + 3-Sulfinoalanine <=> L-Glutamate + 3-Sulfinopyruvate  (cytosol)
   Genes: CP094468_1_1267 or CP094468_1_2334 or CP094468_1_872

10. 5-Hydroxy-L-tryptophan:2-oxoglutarate aminotransferase, EC 2.6.1.1, 2.6.1.57, 2.6.1.27
   2-Oxoglutarate + 5-Hydroxy-L-tryptophan <=> L-Glutamate + 5-Hydroxyindolepyruvate  (cytosol)
   Genes: CP094468_1_1267 or CP094468_1_2334 or CP094468_1_872

11. L-erythro-4-Hydroxyglutamate:2-oxoglutarate aminotransferase, EC 2.6.1.1, 2.6.1.57, 2.6.1.27
   2-Oxoglutarate + (2S,4R)-2-amino-4-hydroxypentanedioate <=> L-Glutamate + (2R)-2-hydroxy-4-oxopentanedioate  (cytosol)
   Genes: CP094468_1_1267 or CP094468_1_2334 or CP094468_1_872

12. L-arogenate:2-oxoglutarate aminotransferase, EC 2.6.1.1, 2.6.1.57, 2.6.1.27
   Oxaloacetate + Pretyrosine <=> L-Aspartate + Prephenate  (cytosol)
   Genes: CP094468_1_1267 or CP094468_1_2334 or CP094468_1_872

Genes: CP094468_1_1267, CP094468_1_2334, CP094468_1_872